Glycine and Serine Metabolism in Bacillus subtilis subsp. subtilis str. 168
Subsystem of coh2_transposed_filled_constrained (YahyaFarooqi/AntiGEM), a genome-scale metabolic model of Bacillus subtilis subsp. subtilis str. 168. It holds 4 reactions and 4 genes.
The model file names no subsystems; reactions are grouped by the subsystem or pathway that their identifiers have in BiGG, VMH, KEGG or MetaCyc, so a group may be only a fragment of its pathway.

- 3-Phospho-D-glycerate + NAD+ → 3-Phosphohydroxypyruvate + H+ + NADH in the cytosol. Phosphoglycerate dehydrogenase (EC 1.1.1.95), encoded by serA [BSU23070]. Rhea 12644, 12643; KEGG R01513; MetaNetX MNXR102527.
- 3-Phosphohydroxypyruvate + L-Glutamate → 2-Oxoglutarate + O-Phospho-L-serine in the cytosol. Phosphoserine transaminase (EC 2.6.1.52), encoded by serC [BSU10020]. Rhea 14331, 14329; KEGG R04173; MetaNetX MNXR103225.
- H2O + O-Phospho-L-serine → Phosphate + L-Serine in the cytosol. Phosphoserine phosphatase (L-serine) (EC 3.1.3.3), encoded by rsbX [BSU04740]. Rhea 21208, 21211; KEGG R00582; MetaNetX MNXR103260.
- L-Serine + 5,6,7,8-Tetrahydrofolate → Glycine + H2O + 5,10-Methylenetetrahydrofolate in the cytosol. Glycine hydroxymethyltransferase, reversible (EC 2.1.2.1), encoded by glyA [BSU36900]. Rhea 15481, 15483; KEGG R00945; MetaNetX MNXR100142.

Genes: glyA, serC, rsbX, serA